A KEGG organism pathway
Organism: Halomonas sp. SH5A2 (Prokaryotes > Bacteria > other Gammaproteobacteria > Halomonas)
Projected from a reference pathway through KEGG orthologs, so not all of it need apply to this organism.

## Reactions
L-Methionine => S-Adenosyl-L-methionine. Orthophosphate + Diphosphate + S-Adenosyl-L-methionine <=> ATP + L-Methionine + H2O (R00177, EC 2.5.1.6). Catalysed by S-adenosylmethionine synthetase: HXW73_01715, HXW73_13555.
3-Dehydroshikimate => 3,5-Dehydroshikimate. 3-Dehydroshikimate + NADP+ <=> 3,5-Dehydroshikimate + NADPH + H+ (R12885, EC 1.1.1.25). Catalysed by shikimate dehydrogenase: aroE (HXW73_03010).

This pathway is Biosynthesis of various plant secondary metabolites - Halomonas sp. SH5A2.
KEGG pathway hash00999
Class: Metabolism > Biosynthesis of other secondary metabolites
